One subsystem of AGORA2 Salmonella enterica subsp enterica serovar Newport str CVM 19536, a genome-scale metabolic model of Salmonella enterica subsp enterica serovar Newport str CVM 19536, version 2.01: 227 reactions and 110 genes.

1. Demand for ATP, Cytosolic
   ATP + H2O => ADP + H+ + phosphate  (cytosol)

2. DNA replication
   => DNA replication  (cytosol)
   Genes: SEEN536_RS39385 and unknown gene and SEEN536_RS26620 and SEEN536_RS38685 and (WP_000783643.1 or WP_000783702.1 or WP_000918865.1 or SEEN536_RS30705) and unknown genes and SEEN536_RS27395 and SEEN536_RS42270 and SEEN536_RS36205 and unknown genes and (SEEN536_RS41440 or WP_001281271.1) and SEEN536_RS33230 and SEEN536_RS25240 and SEEN536_RS44925 and SEEN536_RS30525 and (SEEN536_RS42275 or WP_000059093.1) and unknown genes and (WP_000072047.1 or SEEN536_RS42260) and SEEN536_RS30560 and SEEN536_RS28640

3. Protein biosynthesis
   => Protein biosynthesis  (cytosol)
   Genes: SEEN536_RS26900 and unknown gene and SEEN536_RS40820 and SEEN536_RS42150 and SEEN536_RS31405 and SEEN536_RS26910 and SEEN536_RS0122550 and SEEN536_RS40810 and SEEN536_RS44620 and SEEN536_RS29375 and SEEN536_RS27855 and SEEN536_RS34135 and SEEN536_RS23885 and SEEN536_RS44590 and SEEN536_RS24930 and SEEN536_RS35720 and SEEN536_RS44000 and unknown gene and SEEN536_RS40995 and unknown gene and SEEN536_RS34175 and SEEN536_RS44530 and SEEN536_RS27370 and SEEN536_RS44540 and SEEN536_RS44015 and SEEN536_RS31135 and SEEN536_RS44615 and SEEN536_RS41000 and SEEN536_RS31335 and SEEN536_RS44605 and SEEN536_RS24935 and SEEN536_RS38675 and SEEN536_RS36155 and SEEN536_RS44640 and SEEN536_RS31960 and SEEN536_RS29840 and SEEN536_RS44535 and SEEN536_RS31410 and SEEN536_RS25690 and SEEN536_RS44580 and SEEN536_RS44610 and (SEEN536_RS38325 or SEEN536_RS45420) and SEEN536_RS27470 and SEEN536_RS31425 and SEEN536_RS42535 and unknown gene and SEEN536_RS44625 and (SEEN536_RS44635 or SEEN536_RS38195) and SEEN536_RS26915 and SEEN536_RS40255 and SEEN536_RS44575 and SEEN536_RS44545 and SEEN536_RS31415 and unknown gene and SEEN536_RS44210 and SEEN536_RS44570 and SEEN536_RS44595 and SEEN536_RS31030 and SEEN536_RS31420 and SEEN536_RS30700 and SEEN536_RS44550 and SEEN536_RS44600 and (SEEN536_RS38190 or SEEN536_RS44920) and SEEN536_RS44560 and SEEN536_RS42280 and SEEN536_RS44525 and SEEN536_RS42530 and SEEN536_RS44660 and SEEN536_RS44585 and SEEN536_RS31130 and SEEN536_RS44555 and SEEN536_RS44565 and SEEN536_RS40815 and SEEN536_RS44650 and SEEN536_RS31340 and SEEN536_RS44645 and SEEN536_RS35895

4. RNA transcription
   => RNA transcription  (cytosol)
   Genes: (WP_001031038.1 or SEEN536_RS31050) and SEEN536_RS41970 and (SEEN536_RS42285 or WP_000239725.1) and SEEN536_RS44655 and (WP_001120159.1 or SEEN536_RS30710) and SEEN536_RS28355 and unknown gene and SEEN536_RS44005 and unknown gene and SEEN536_RS40800 and SEEN536_RS40805 and SEEN536_RS30675 and unknown gene

Boundary reactions, cytosol, leaves the system: 4-Hydroxy-benzyl alcohol; 5-deoxyribose; 5-Methylthio-D-ribose; S-Adenosyl-4-methylthio-2-oxobutanoate; Hydroquinone; Sodium; Biotin; 5-Deoxyadenosine; [ThiS protein].

Boundary reactions, cytosol, both ways: 4,5-dihydroxy-2,3-pentanedione; Produced biomass; Peptidoglycan polymer (n-1 subunits); 5,6-Dimethylbenzimidazole; Sulfur; Thiocarboxy-[ThiS protein].

Boundary reactions, extracellular space, both ways: (S)-propane-1,2-diol; 1,5-Diaminopentane; 2-Dehydro-3-deoxy-D-gluconate; 2-Demethylmenaquinone 8; (3,4-dihydroxyphenyl)acetate; L-dopa; 3-Hydroxyphenylacetate; 4-Aminobutanoate; (4-hydroxyphenyl)acetaldehyde; 5-Aminosalicylic Acid (Mesalamine); 5-Fluorouracil; 7-Aminoclonazepam; chenodeoxycholate; Acetate; N-Acetyl-5-Aminosalicylic Acid; Acetaldehyde; N-acetyl-D-glucosamine; N-Acetylisoniazid; N-acetylneuraminate; Adenine; Adenosine; Adenosylcobalamin; 2-Oxoglutarate; D-alanine; L-alanine; L-alanyl-L-aspartate; L-alanyl-L-glutamine; L-alanyl-L-glutamate; L-alanylglycine; L-alanyl-L-histidine; L-alanyl-L-leucine; L-alanyl-L-threonine; Allantoin; 7-Amino Nitrozepam; D-Arabinose; L-arabinose; Arabinotriose; Arbutin; L-arginine; L-aspartate; (R)-3-hydroxybutyrate; benzoate; Benzamide; calcium(2+); Cob(I)alamin; Cob(II)alamin; Cadmium; L-cysteinylglycine; Chloramphenicol; Cholate; Citrate; Chloride; Carbon dioxide; Co2+; L-Carnitine; cytosine; crotonobetaine; Cu2+; L-cysteine; Cytidine; Clonazepam; 2-deoxyadenosine; deoxycholic acid; Deoxycytidine; Gemcitabine; 2,2-Difluorodeoxyuridine; glycochenodeoxycholate; Deoxyguanosine; 5,6-Dihydro-5-fluorouracil; Deoxyinosine; Dimethyl sulfide; Dimethyl sulfoxide; Dopamine; 2-deoxy-D-ribose; Deoxyuridine; Ethanolamine; Ethanol; 5-Fluorocytosine; Fe2+; Fe3+; Ferrichrome; Formate; D-Fructose; L-Fucose 1-phosphate; L-fucose; Fumarate; D-Glucose 6-phosphate; D-Galactose; D-Galactarate; D-Galactonate; galactitol; D-Galacturonate; D-Glucosamine; gamma-butyrobetaine; glycolaldehyde; glycocholate; D-glucose; D-gluconate; D-glucarate(2-); D-glucuronate; L-glutamine; L-glutamate; Glycine; Glycyl-L-asparagine; Glycyl-L-aspartate; glycine betaine; Glycerol; Glycerol 3-phosphate; Gly-Cys; Glycyl-L-glutamine; Glycyl-L-glutamate; Glycylleucine; Glycyl-L-methionine; Glycylphenylalanine; Glycylproline; Glycyl-L-tyrosine; Guanosine; proton; Water; Hydrogen sulfide; Hg2+; L-histidine; Hypoxanthine; L-Idonate; L-isoleucine; Inosine; Isoniazid; potassium; D-lactate; L-lactate; L-leucine; L-lysine; L-malate; Maltose; Maltohexaose; maltotriose; D-Mannose; D-Mannose 6-phosphate; mannotriose (beta-1,4); Melibiose; methanol; D-Methionine; L-methionine; L-methionyl-L-alanine; L-methionine-R-sulfoxide; L-Methionine Sulfoxide; magnesium; Mn2+; D-Mannitol; Menaquinone 8.

Boundary reactions, extracellular space, both ways: Sodium; Nitrosochloramphenicol; Ammonium; nickel; NMN; Nitrite; Nitrate; Nitrazepam, Benzalin, Neozepam; O2; Oxaloacetate; Ornithine; oxalate(2-); Lead; p-Cresol; L-phenylalanine; Protoheme; hydrogenphosphate; Pimelate; (R)-Pantothenate; Propionate; Diphosphate; Phenylpropanoate; L-proline; Putrescine; Pyruvate; D-ribose; L-Rhamnose; Salicin; D-glucitol; selenate; selenite; D-serine; L-serine; Siroheme; sulfate; Spermidine; Succinate; Sucrose; Taurine; taurocholate; taurochenodeoxycholate; Taurodeoxycholic acid; Thiamin; L-threonine; Thymidine; trimethylamine; Trimethylamine N-oxide; Trehalose; L-tryptophan; thiosulfate(2-); L-tyrosine; uracil; Uridine; L-valine; Xanthine; xanthosine; aldehydo-D-xylose; Zinc.

Subsystem: Exchange/demand reaction